SRR9219958.asm1 (Gibbons-Lab/2021_microbiome_course_data): Metabolite Repair
Organism: an organism or community that the file does not name
8 reactions and 1 gene.
The model file names no subsystems; reactions are grouped by the subsystem or pathway that their identifiers have in BiGG, VMH, KEGG or MetaCyc, so a group may be only a fragment of its pathway.

1. NADH hydratase
   H2O + NADH → (R)-NADHX  (cytosol)
   Genes: k141_35_13 (can also be spontaneous)

2. NADHX epimerase
   Adenosine 5'-(3-{5-[(2S)-5-carbamoyl-2-hydroxy-3,4-dihydropyridin-1-yl]-5-deoxy-?-D-ribofuranosyl} dihydrogen diphosphate) ⇌ (R)-NADHX  (cytosol)

3. NADH hydratase
   H2O + NADH → Adenosine 5'-(3-{5-[(2S)-5-carbamoyl-2-hydroxy-3,4-dihydropyridin-1-yl]-5-deoxy-?-D-ribofuranosyl} dihydrogen diphosphate)  (cytosol)
   Genes: k141_35_13 (can also be spontaneous)

4. NADHX dehydratase
   ADP + Adenosine 5'-(3-{5-[(2S)-5-carbamoyl-2-hydroxy-3,4-dihydropyridin-1-yl]-5-deoxy-?-D-ribofuranosyl} dihydrogen diphosphate) → AMP + H+ + NADH + Phosphate  (cytosol)

5. NADPH hydratase
   H2O + NADPH → (R)-NADPHX  (cytosol)
   Genes: k141_35_13 (can also be spontaneous)

6. NADPHX epimerase
   (R)-NADPHX ⇌ (S)-NADPHX  (cytosol)

7. NADPHX dehydratase
   ADP + (S)-NADPHX → AMP + H+ + NADPH + Phosphate  (cytosol)

8. NADPH hydratase
   H2O + NADPH → (S)-NADPHX  (cytosol)
   Genes: k141_35_13 (can also be spontaneous)